D-fructuronate degradation in an organism or community that the file does not name
Subsystem of 2775506928_genes (wtscott31/megasphaera-mjr8396c-gem), a genome-scale metabolic model of an organism or community that the file does not name. It holds 7 reactions and 7 genes.

- NAD + D-Mannonate <-> H+ + NADH + D-Fructuronate in the cytosol. D-Mannonate:NAD+ 5-oxidoreductase (EC 1.1.1.57), encoded by 2776381912.
- D-Mannonate -> H2O + 2-keto-3-deoxygluconate in the cytosol. D-mannonate hydro-lyase (EC 4.2.1.8), encoded by 2776381913 or 2776381921.
- ATP + 2-keto-3-deoxygluconate -> H+ + ADP + 2-Keto-3-deoxy-6-phosphogluconate in the cytosol. ATP:2-dehydro-3-deoxy-D-gluconate 6-phosphotransferase (EC 2.7.1.178, 2.7.1.45), encoded by 2776381915.
- 2-Keto-3-deoxy-6-phosphogluconate <-> Pyruvate + Glyceraldehyde3-phosphate in the cytosol. 2-dehydro-3-deoxy-D-gluconate-6-phosphate D-glyceraldehyde-3-phosphate-lyase (EC 4.1.2.55, 4.1.2.14), no gene assigned.
- 2-Dehydro-3-deoxy-D-galactonate 6-phosphate <-> Pyruvate + Glyceraldehyde3-phosphate in the cytosol. 2-dehydro-3-deoxy-D-galactonate-6-phosphate D-glyceraldehyde-3-phosphate-lyase (pyruvate-forming) (EC 4.1.2.55, 4.1.2.14), no gene assigned.
- (2R)-2-hydroxy-4-oxopentanedioate <-> Pyruvate + Glyoxalate in the cytosol. D-4-Hydroxy-2-oxoglutarate glyoxylate-lyase (EC 4.1.1.112), encoded by 2776381754 or 2776382270 or 2776382307.
- ATP + 2-keto-3-deoxygluconate -> H+ + ADP + 2-Dehydro-3-deoxy-D-galactonate 6-phosphate in the cytosol. ATP:2-dehydro-3-deoxy-D-gluconate 6-phosphotransferase (EC 2.7.1.178, 2.7.1.45), encoded by 2776381915.

Genes: 2776381915, 2776381912, 2776381913, 2776381921, 2776381754, 2776382270, 2776382307